Biosynthesis of cofactors - Paenibacillus durus (part 2 of 2)
KEGG pathway pdu01240
Organism: Paenibacillus durus (Prokaryotes > Bacteria > Bacilli > Paenibacillus)
The steps and any description are KEGG's general ones. This genome's genes are matched to them by orthology.

Riboflavin biosynthesis, plants and bacteria, GTP => riboflavin/FMN/FAD (module M00125, partly present)
(1) GTP => 2,5-Diamino-6-(5-phospho-D-ribosylamino)pyrimidin-4(3H)-one. GTP + 4 H2O <=> Formate + 2,5-Diamino-6-(5-phospho-D-ribosylamino)pyrimidin-4(3H)-one + 2 Orthophosphate (R00425, EC 3.5.4.25). Catalysed by GTP cyclohydrolase II: PDUR_15085; 3,4-dihydroxy 2-butanone 4-phosphate synthase / GTP cyclohydrolase II: PDUR_17735.
(2) 2,5-Diamino-6-(5-phospho-D-ribosylamino)pyrimidin-4(3H)-one => 5-Amino-6-(5'-phosphoribosylamino)uracil. 2,5-Diamino-6-(5-phospho-D-ribosylamino)pyrimidin-4(3H)-one + H2O <=> 5-Amino-6-(5'-phosphoribosylamino)uracil + Ammonia (R03459, EC 3.5.4.26). Catalysed by diaminohydroxyphosphoribosylaminopyrimidine deaminase / 5-amino-6-(5-phosphoribosylamino)uracil reductase: PDUR_17745.
(3) 5-Amino-6-(5'-phosphoribosylamino)uracil => 5-Amino-6-(5'-phospho-D-ribitylamino)uracil. 5-Amino-6-(5'-phospho-D-ribitylamino)uracil + NADP+ <=> 5-Amino-6-(5'-phosphoribosylamino)uracil + NADPH + H+ (R03458, EC 1.1.1.193). Catalysed by diaminohydroxyphosphoribosylaminopyrimidine deaminase / 5-amino-6-(5-phosphoribosylamino)uracil reductase: PDUR_17745.
(4) 5-Amino-6-(5'-phospho-D-ribitylamino)uracil => 5-Amino-6-(1-D-ribitylamino)uracil. Reaction R07280. No gene is listed for this step.
(5) New starting compound: D-Ribulose 5-phosphate => L-3,4-Dihydroxybutan-2-one 4-phosphate. D-Ribulose 5-phosphate <=> L-3,4-Dihydroxybutan-2-one 4-phosphate + Formate (R07281, EC 4.1.99.12). Catalysed by 3,4-dihydroxy 2-butanone 4-phosphate synthase / GTP cyclohydrolase II: PDUR_17735.
(6) 5-Amino-6-(1-D-ribitylamino)uracil + L-3,4-Dihydroxybutan-2-one 4-phosphate => 6,7-Dimethyl-8-(D-ribityl)lumazine. 5-Amino-6-(1-D-ribitylamino)uracil + L-3,4-Dihydroxybutan-2-one 4-phosphate <=> 6,7-Dimethyl-8-(D-ribityl)lumazine + 2 H2O + Orthophosphate (R04457, EC 2.5.1.78). Catalysed by 6,7-dimethyl-8-ribityllumazine synthase: ribH (PDUR_17730).
(7) 6,7-Dimethyl-8-(D-ribityl)lumazine => Riboflavin. 2 6,7-Dimethyl-8-(D-ribityl)lumazine <=> Riboflavin + 5-Amino-6-(1-D-ribitylamino)uracil (R00066, EC 2.5.1.9). Catalysed by riboflavin synthase: PDUR_17740.
(8) Riboflavin => FMN. ATP + Riboflavin <=> ADP + FMN (R00549, EC 2.7.1.26). Catalysed by riboflavin kinase / FMN adenylyltransferase: PDUR_16305.
(9) FMN => FAD. ATP + FMN <=> Diphosphate + FAD (R00161, EC 2.7.7.2). Catalysed by riboflavin kinase / FMN adenylyltransferase: PDUR_16305.

Pimeloyl-ACP biosynthesis, BioC-BioH pathway, malonyl-ACP => pimeloyl-ACP (module M00572, partly present)
(1) Malonyl-[acyl-carrier protein] => Malonyl-[acp] methyl ester. Reaction R09543. No gene is listed for this step.
(2) Malonyl-[acp] methyl ester => 3-Ketoglutaryl-[acp] methyl ester. Malonyl-[acp] methyl ester + Malonyl-[acyl-carrier protein] <=> 3-Ketoglutaryl-[acp] methyl ester + CO2 + Acyl-carrier protein (R10115, EC 2.3.1.179). Catalysed by 3-oxoacyl-[acyl-carrier-protein] synthase II: PDUR_13570, PDUR_21505.
(3) 3-Ketoglutaryl-[acp] methyl ester => 3-Hydroxyglutaryl-[acp] methyl ester. 3-Ketoglutaryl-[acp] methyl ester + NADPH + H+ <=> 3-Hydroxyglutaryl-[acp] methyl ester + NADP+ (R10116, EC 1.1.1.100). Catalysed by 3-oxoacyl-[acyl-carrier protein] reductase: PDUR_08185, PDUR_08325, PDUR_10340, PDUR_13560, PDUR_14095, PDUR_16215, PDUR_20445, PDUR_22915, PDUR_23775, PDUR_26355, PDUR_27320.
(4) 3-Hydroxyglutaryl-[acp] methyl ester => Enoylglutaryl-[acp] methyl ester. 3-Hydroxyglutaryl-[acp] methyl ester <=> Enoylglutaryl-[acp] methyl ester + H2O (R10117, EC 4.2.1.59). Catalysed by 3-hydroxyacyl-[acyl-carrier-protein] dehydratase: PDUR_14275, PDUR_25375.
(5) Enoylglutaryl-[acp] methyl ester => Glutaryl-[acp] methyl ester. Enoylglutaryl-[acp] methyl ester + NADPH + H+ <=> Glutaryl-[acp] methyl ester + NADP+ (R10118, EC 1.3.1.10). Catalysed by enoyl-[acyl-carrier protein] reductase I: PDUR_03315.
(6) Glutaryl-[acp] methyl ester => 3-Ketopimeloyl-[acp] methyl ester. Glutaryl-[acp] methyl ester + Malonyl-[acyl-carrier protein] <=> 3-Ketopimeloyl-[acp] methyl ester + CO2 + Acyl-carrier protein (R10119, EC 2.3.1.179). Catalysed by 3-oxoacyl-[acyl-carrier-protein] synthase II: PDUR_13570, PDUR_21505.
(7) 3-Ketopimeloyl-[acp] methyl ester => 3-Hydroxypimeloyl-[acp] methyl ester. 3-Ketopimeloyl-[acp] methyl ester + NADPH + H+ <=> 3-Hydroxypimeloyl-[acp] methyl ester + NADP+ (R10120, EC 1.1.1.100). Catalysed by 3-oxoacyl-[acyl-carrier protein] reductase: PDUR_08185, PDUR_08325, PDUR_10340, PDUR_13560, PDUR_14095, PDUR_16215, PDUR_20445, PDUR_22915, PDUR_23775, PDUR_26355, PDUR_27320.
(8) 3-Hydroxypimeloyl-[acp] methyl ester => Enoylpimeloyl-[acp] methyl ester. 3-Hydroxypimeloyl-[acp] methyl ester <=> Enoylpimeloyl-[acp] methyl ester + H2O (R10121, EC 4.2.1.59). Catalysed by 3-hydroxyacyl-[acyl-carrier-protein] dehydratase: PDUR_14275, PDUR_25375.
(9) Enoylpimeloyl-[acp] methyl ester => Pimeloyl-[acyl-carrier protein] methyl ester. Enoylpimeloyl-[acp] methyl ester + NADPH + H+ <=> Pimeloyl-[acyl-carrier protein] methyl ester + NADP+ (R10122, EC 1.3.1.10). Catalysed by enoyl-[acyl-carrier protein] reductase I: PDUR_03315.
(10) Pimeloyl-[acyl-carrier protein] methyl ester => Pimeloyl-[acyl-carrier protein]. Reaction R09725. No gene is listed for this step.

Thiamine biosynthesis, prokaryotes, AIR (+ DXP/tyrosine) => TMP/TPP (module M00127, partly present)
(1) Sulfur-carrier protein => Adenylyl-[sulfur-carrier protein]. Reaction R07459. No gene is listed for this step.
(2) Adenylyl-[sulfur-carrier protein] => Thiocarboxy-[sulfur-carrier protein]. [Enzyme]-S-sulfanylcysteine + Adenylyl-[sulfur-carrier protein] + Reduced acceptor <=> AMP + Thiocarboxy-[sulfur-carrier protein] + [Enzyme]-cysteine + Acceptor (R07461, EC 2.8.1.4). Catalysed by tRNA uracil 4-sulfurtransferase: PDUR_19985.
(3) New starting compound: L-Tyrosine => Iminoglycine. L-Tyrosine + S-Adenosyl-L-methionine + Reduced acceptor <=> Iminoglycine + 4-Cresol + 5'-Deoxyadenosine + L-Methionine + Acceptor (R10246, EC 4.1.99.19). Catalysed by 2-iminoacetate synthase: PDUR_09875, PDUR_13620.
(4) 1-Deoxy-D-xylulose 5-phosphate + Iminoglycine + Thiocarboxy-[sulfur-carrier protein] => 2-[(2R,5Z)-2-Carboxy-4-methylthiazol-5(2H)-ylidene]ethyl phosphate. 1-Deoxy-D-xylulose 5-phosphate + Iminoglycine + Thiocarboxy-[sulfur-carrier protein] <=> 2-[(2R,5Z)-2-Carboxy-4-methylthiazol-5(2H)-ylidene]ethyl phosphate + Sulfur-carrier protein + 2 H2O (R10247, EC 2.8.1.10). Catalysed by thiazole synthase: PDUR_09870.
(5) 2-[(2R,5Z)-2-Carboxy-4-methylthiazol-5(2H)-ylidene]ethyl phosphate <=> 2-(2-Carboxy-4-methylthiazol-5-yl)ethyl phosphate (R09977, EC 5.3.99.10). Catalysed by thiazole tautomerase (transcriptional regulator TenI): PDUR_09855.
(6) New starting compound: Aminoimidazole ribotide => 4-Amino-2-methyl-5-(phosphooxymethyl)pyrimidine. Aminoimidazole ribotide + S-Adenosyl-L-methionine <=> 4-Amino-2-methyl-5-(phosphooxymethyl)pyrimidine + 5'-Deoxyadenosine + L-Methionine + Formate + CO (R03472, EC 4.1.99.17). Catalysed by phosphomethylpyrimidine synthase: PDUR_15335.
(7) 4-Amino-2-methyl-5-(phosphooxymethyl)pyrimidine => 4-Amino-5-hydroxymethyl-2-methylpyrimidine diphosphate. ATP + 4-Amino-2-methyl-5-(phosphooxymethyl)pyrimidine <=> ADP + 4-Amino-5-hydroxymethyl-2-methylpyrimidine diphosphate (R04509, EC 2.7.4.7). Catalysed by hydroxymethylpyrimidine/phosphomethylpyrimidine kinase: PDUR_13045.
(8) 4-Amino-5-hydroxymethyl-2-methylpyrimidine diphosphate + 2-(2-Carboxy-4-methylthiazol-5-yl)ethyl phosphate => Thiamin monophosphate. 4-Amino-5-hydroxymethyl-2-methylpyrimidine diphosphate + 2-(2-Carboxy-4-methylthiazol-5-yl)ethyl phosphate <=> Thiamin monophosphate + Diphosphate + CO2 (R10712, EC 2.5.1.3). Catalysed by thiamine-phosphate pyrophosphorylase: thiE (PDUR_13040).
(9) Thiamin monophosphate => Thiamin diphosphate. Reaction R00617. No gene is listed for this step.

De novo pyrimidine biosynthesis, glutamine (+ PRPP) => UMP (module M00051, partly present)
(1) L-Glutamine => Carbamoyl phosphate. 2 ATP + L-Glutamine + HCO3- + H2O <=> 2 ADP + Orthophosphate + L-Glutamate + Carbamoyl phosphate (R00575, EC 6.3.5.5). Catalysed by carbamoyl-phosphate synthase large subunit: PDUR_19670.
(2) Carbamoyl phosphate => N-Carbamoyl-L-aspartate. Carbamoyl phosphate + L-Aspartate <=> Orthophosphate + N-Carbamoyl-L-aspartate (R01397, EC 2.1.3.2). Catalysed by aspartate carbamoyltransferase catalytic subunit: PDUR_19685.
(3) N-Carbamoyl-L-aspartate => (S)-Dihydroorotate. (S)-Dihydroorotate + H2O <=> N-Carbamoyl-L-aspartate (R01993, EC 3.5.2.3). Catalysed by dihydroorotase: PDUR_19680.
(4) (S)-Dihydroorotate => Orotate. (S)-Dihydroorotate + Quinone <=> Orotate + Hydroquinone (R01868, EC 1.3.5.2). Catalysed by dihydroorotate dehydrogenase: PDUR_11155. Alternatively: (S)-Dihydroorotate + NAD+ <=> Orotate + H+ + NADH (R01869, EC 1.3.1.14). Catalysed by dihydroorotate dehydrogenase electron transfer subunit: PDUR_15425; dihydroorotate dehydrogenase (NAD+) catalytic subunit: PDUR_15420.
(5) Orotate + 5-Phospho-alpha-D-ribose 1-diphosphate => Orotidine 5'-phosphate. Orotidine 5'-phosphate + Diphosphate <=> Orotate + 5-Phospho-alpha-D-ribose 1-diphosphate (R01870, EC 2.4.2.10). Catalysed by orotate phosphoribosyltransferase: PDUR_19660.
(6) Orotidine 5'-phosphate => UMP. Orotidine 5'-phosphate <=> UMP + CO2 (R00965, EC 4.1.1.23). Catalysed by orotidine-5'-phosphate decarboxylase: PDUR_19665.

Cobalamin biosynthesis, aerobic, uroporphyrinogen III => precorrin 2 => cobyrinate a,c-diamide (module M00925, partly present)
(1) Uroporphyrinogen III => Precorrin 2. Reaction R03194 (PDUR_13455, PDUR_20930), as in step 1 of module M00924.
(2) Precorrin 2 => Precorrin 3A. S-Adenosyl-L-methionine + Precorrin 2 <=> S-Adenosyl-L-homocysteine + Precorrin 3A + H+ (R03948, EC 2.1.1.130). Catalysed by precorrin-2/cobalt-factor-2 C20-methyltransferase: PDUR_10135.
(3) Precorrin 3A => Precorrin 3B. Reaction R05217. No gene is listed for this step.
(4) Precorrin 3B => Precorrin 4. Reaction R05180. No gene is listed for this step.
(5) Precorrin 4 => Precorrin 5. S-Adenosyl-L-methionine + Precorrin 4 <=> S-Adenosyl-L-homocysteine + Precorrin 5 (R05181, EC 2.1.1.133). Catalysed by precorrin-4/cobalt-precorrin-4 C11-methyltransferase: PDUR_10140.
(6) Precorrin 5 => Precorrin 6X. Reaction R05219. No gene is listed for this step.
(7) Precorrin 6X => Precorrin 6Y. Precorrin 6Y + NADP+ <=> Precorrin 6X + NADPH + H+ (R05150, EC 1.3.1.54). Catalysed by precorrin-6A/cobalt-precorrin-6A reductase: PDUR_10115.
(8) Precorrin 6Y => Precorrin 8X. 2 S-Adenosyl-L-methionine + Precorrin 6Y <=> 2 S-Adenosyl-L-homocysteine + Precorrin 8X + CO2 (R05149, EC 2.1.1.132). Catalysed by precorrin-6B C5,15-methyltransferase / cobalt-precorrin-6B C5,C15-methyltransferase: PDUR_10130.
(9) Precorrin 8X <=> Hydrogenobyrinate (R05177, EC 5.4.99.61). Catalysed by precorrin-8X/cobalt-precorrin-8 methylmutase: PDUR_10120.
(10) Hydrogenobyrinate => Hydrogenobyrinate a,c diamide. Hydrogenobyrinate + 2 L-Glutamine + 2 ATP + 2 H2O <=> Hydrogenobyrinate a,c diamide + 2 Orthophosphate + 2 L-Glutamate + 2 ADP (R05224, EC 6.3.5.9). Catalysed by cobyrinic acid a,c-diamide synthase: PDUR_10150.
(11) Hydrogenobyrinate a,c diamide => Cob(II)yrinate a,c diamide. Reaction R05227. No gene is listed for this step.

Menaquinone biosynthesis, futalosine pathway (module M00930, partly present)
(1) Chorismate => 3-[(1-Carboxyvinyl)oxy]benzoate. Chorismate <=> 3-[(1-Carboxyvinyl)oxy]benzoate + H2O (R10666, EC 4.2.1.151). Catalysed by chorismate dehydratase: PDUR_17480.
(2) 3-[(1-Carboxyvinyl)oxy]benzoate => 6-Amino-6-deoxyfutalosine. S-Adenosyl-L-methionine + 3-[(1-Carboxyvinyl)oxy]benzoate + H2O <=> 6-Amino-6-deoxyfutalosine + L-Methionine + HCO3- (R10667, EC 2.5.1.120). Catalysed by aminodeoxyfutalosine synthase: PDUR_22270.
(3) 6-Amino-6-deoxyfutalosine => Futalosine. Reaction R10695. No gene is listed for this step.
(4) Futalosine => Dehypoxanthine futalosine. Futalosine + H2O <=> Dehypoxanthine futalosine + Hypoxanthine (R08587, EC 3.2.2.26). Catalysed by futalosine hydrolase: PDUR_26390.
(5) Dehypoxanthine futalosine => Cyclic dehypoxanthine futalosine. Dehypoxanthine futalosine + S-Adenosyl-L-methionine <=> Cyclic dehypoxanthine futalosine + 5'-Deoxyadenosine + L-Methionine (R08588, EC 1.21.98.1). Catalysed by cyclic dehypoxanthinyl futalosine synthase: PDUR_09370.
(6) Cyclic dehypoxanthine futalosine => 1,4-Dihydroxy-6-naphthoate. Cyclic dehypoxanthine futalosine <=> 1,4-Dihydroxy-6-naphthoate + Glycerone (R08589, EC 4.1.99.29). Catalysed by 5,8-dihydroxy-2-naphthoate synthase: PDUR_26395.

Further reactions
  Demethylmenaquinol => Menaquinol. Demethylmenaquinol + S-Adenosyl-L-methionine <=> Menaquinol + S-Adenosyl-L-homocysteine (R09736, EC 2.1.1.163). Catalysed by demethylmenaquinone methyltransferase / 2-methoxy-6-polyprenyl-1,4-benzoquinol methylase: PDUR_17495.
  4-Hydroxybenzoate + all-trans-Polyprenyl diphosphate => 4-Hydroxy-3-polyprenylbenzoate. all-trans-Polyprenyl diphosphate + 4-Hydroxybenzoate <=> 4-Hydroxy-3-polyprenylbenzoate + Diphosphate (R05000, EC 2.5.1.39). Catalysed by 4-hydroxybenzoate polyprenyltransferase: PDUR_02240, PDUR_17490.
  4-Hydroxy-3-polyprenylbenzoate => 2-Polyprenylphenol. 2-Polyprenylphenol + CO2 <=> 4-Hydroxy-3-polyprenylbenzoate (R04985, EC 4.1.1.98). Catalysed by flavin prenyltransferase: PDUR_17485.
  2-Methoxy-6-all-trans-polyprenyl-1,4-benzoquinol => 5-Methoxy-2-methyl-3-(all-trans-polyprenyl)benzene-1,4-diol. S-Adenosyl-L-methionine + 2-Methoxy-6-all-trans-polyprenyl-1,4-benzoquinol <=> S-Adenosyl-L-homocysteine + 5-Methoxy-2-methyl-3-(all-trans-polyprenyl)benzene-1,4-diol (R09737, EC 2.1.1.201). Catalysed by demethylmenaquinone methyltransferase / 2-methoxy-6-polyprenyl-1,4-benzoquinol methylase: PDUR_17495.
  D-Fructose 6-phosphate => D-Mannose 6-phosphate. D-Mannose 6-phosphate <=> D-Fructose 6-phosphate (R00772, EC 5.3.1.8). Catalysed by mannose-6-phosphate isomerase: PDUR_07675.
  D-Glucose 1-phosphate => UDP-glucose. UTP + D-Glucose 1-phosphate <=> Diphosphate + UDP-glucose (R00289, EC 2.7.7.9). Catalysed by UTP--glucose-1-phosphate uridylyltransferase: PDUR_06005, PDUR_24920.
  UDP-glucose => UDP-glucuronate. UDP-glucose + H2O + 2 NAD+ <=> UDP-glucuronate + 2 NADH + 2 H+ (R00286, EC 1.1.1.22). Catalysed by UDPglucose 6-dehydrogenase: PDUR_06055.
  2-Oxo-3-hydroxy-4-phosphobutanoate <=> O-Phospho-4-hydroxy-L-threonine. O-Phospho-4-hydroxy-L-threonine + 2-Oxoglutarate <=> 2-Oxo-3-hydroxy-4-phosphobutanoate + L-Glutamate (R05085, EC 2.6.1.52). Catalysed by phosphoserine aminotransferase: PDUR_09455.
  Pyridoxine phosphate => Pyridoxal phosphate. Pyridoxine phosphate + Oxygen <=> Hydrogen peroxide + Pyridoxal phosphate (R00278, EC 1.4.3.5). Catalysed by pyridoxamine 5'-phosphate oxidase: PDUR_10235.
  Thiamin monophosphate => Thiamine. Thiamin monophosphate + H2O <=> Thiamine + Orthophosphate (R02135, EC 3.1.3.1). Catalysed by alkaline phosphatase: PDUR_24730.
  Thiamine => Thiamin diphosphate. ATP + Thiamine <=> AMP + Thiamin diphosphate (R00619, EC 2.7.6.2). Catalysed by thiamine pyrophosphokinase: PDUR_15635.
  Dethiobiotin => Biotin. Dethiobiotin + Sulfur donor + 2 S-Adenosyl-L-methionine + 2 e- + 2 H+ <=> Biotin + 2 L-Methionine + 2 5'-Deoxyadenosine (R01078, EC 2.8.1.6). Catalysed by biotin synthase: PDUR_13625.
  3-Aminopropanal => beta-Alanine. 3-Aminopropanal + NAD+ + H2O <=> beta-Alanine + NADH + H+ (R00904, EC 1.2.1.3). Catalysed by aldehyde dehydrogenase (NAD+): PDUR_01820, PDUR_22930.
  D-Ribose 5-phosphate + D-Glyceraldehyde 3-phosphate + L-Glutamine => Pyridoxal phosphate. D-Ribose 5-phosphate + D-Glyceraldehyde 3-phosphate + L-Glutamine <=> Pyridoxal phosphate + L-Glutamate + 3 H2O + Orthophosphate (R10089, EC 4.3.3.6). Catalysed by pyridoxal 5'-phosphate synthase pdxS subunit: PDUR_00410; pyridoxal 5'-phosphate synthase pdxT subunit: PDUR_00415.
  4-Amino-4-deoxychorismate => 4-Aminobenzoate. 4-Amino-4-deoxychorismate <=> 4-Aminobenzoate + Pyruvate (R05553, EC 4.1.3.38). Catalysed by 4-amino-4-deoxychorismate lyase: PDUR_00345.
  Phylloquinone => Phylloquinol. Phylloquinone + NADH + H+ <=> Phylloquinol + NAD+ (R03816, EC 1.6.5.2). Catalysed by NAD(P)H dehydrogenase (quinone): PDUR_08115, PDUR_26900, PDUR_27435.
  Heme => Heme O. Heme + H2O + trans,trans-Farnesyl diphosphate <=> Heme O + Diphosphate (R07411, EC 2.5.1.141). Catalysed by heme o synthase: PDUR_22380.
  Heme O => Heme A. Heme O + H2O + 2 Acceptor <=> Heme A + 2 Reduced acceptor (R07412, EC 1.17.99.9). Catalysed by heme a synthase: PDUR_22300.
  GTP => 7,8-Dihydroneopterin 3'-triphosphate. GTP + H2O <=> 7,8-Dihydroneopterin 3'-triphosphate + Formate (R00424, EC 3.5.4.16). Catalysed by GTP cyclohydrolase IA: PDUR_03230.
  7,8-Dihydroneopterin 3'-triphosphate => 6-Pyruvoyltetrahydropterin. 7,8-Dihydroneopterin 3'-triphosphate <=> 6-Pyruvoyltetrahydropterin + Triphosphate (R04286, EC 4.2.3.12). Catalysed by 6-pyruvoyltetrahydropterin/6-carboxytetrahydropterin synthase: PDUR_15155.
  4-Methyl-5-(2-phosphooxyethyl)thiazole + 4-Amino-5-hydroxymethyl-2-methylpyrimidine diphosphate => Thiamin monophosphate. 4-Amino-5-hydroxymethyl-2-methylpyrimidine diphosphate + 4-Methyl-5-(2-phosphooxyethyl)thiazole <=> Diphosphate + Thiamin monophosphate (R03223, EC 2.5.1.3). Catalysed by thiamine-phosphate pyrophosphorylase: thiE.
  Menaquinone => Menaquinol. Menaquinone + H+ + NADH <=> Menaquinol + NAD+ (R02964, EC 1.6.5.2). Catalysed by NAD(P)H dehydrogenase (quinone): PDUR_08115, PDUR_26900, PDUR_27435.
  NAD+ => NADP+. ATP + NAD+ <=> ADP + NADP+ (R00104, EC 2.7.1.23). Catalysed by NAD+ kinase: ppnK (PDUR_22450).
  Dihydrofolate <=> Folate. Dihydrofolate + NAD+ <=> Folate + NADH + H+ (R02235, EC 1.5.1.3). Catalysed by dihydrofolate reductase: PDUR_15595.
  Folate => Tetrahydrofolate. Tetrahydrofolate + 2 NAD+ <=> Folate + 2 NADH + 2 H+ (R00937, EC 1.5.1.3). Catalysed by dihydrofolate reductase: PDUR_15595.
  Tetrahydrofolate <=> THF-L-glutamate. ATP + Tetrahydrofolate + L-Glutamate <=> ADP + Orthophosphate + THF-L-glutamate (R00942, EC 6.3.2.17). Catalysed by dihydrofolate synthase / folylpolyglutamate synthase: PDUR_20870.
  Folate => Tetrahydrofolate. Tetrahydrofolate + 2 NADP+ <=> Folate + 2 NADPH + 2 H+ (R00940, EC 1.5.1.3). Catalysed by dihydrofolate reductase: PDUR_15595.
  Dihydrofolate <=> Folate. Dihydrofolate + NADP+ <=> Folate + NADPH + H+ (R02236, EC 1.5.1.3). Catalysed by dihydrofolate reductase: PDUR_15595.
  4-Amino-5-hydroxymethyl-2-methylpyrimidine => 4-Amino-2-methyl-5-(phosphooxymethyl)pyrimidine. ATP + 4-Amino-5-hydroxymethyl-2-methylpyrimidine <=> ADP + 4-Amino-2-methyl-5-(phosphooxymethyl)pyrimidine (R03471, EC 2.7.1.49). Catalysed by hydroxymethylpyrimidine/phosphomethylpyrimidine kinase: PDUR_13045.
  5-(2-Hydroxyethyl)-4-methylthiazole => 4-Methyl-5-(2-phosphooxyethyl)thiazole. ATP + 5-(2-Hydroxyethyl)-4-methylthiazole <=> ADP + 4-Methyl-5-(2-phosphooxyethyl)thiazole (R04448, EC 2.7.1.50). Catalysed by hydroxyethylthiazole kinase: PDUR_13050.
  Enzyme N6-(dihydrolipoyl)lysine <=> Enzyme N6-(lipoyl)lysine. Enzyme N6-(dihydrolipoyl)lysine + NAD+ <=> Enzyme N6-(lipoyl)lysine + NADH + H+ (R07618, EC 1.8.1.4). Catalysed by dihydrolipoyl dehydrogenase: PDUR_15605, PDUR_17970, PDUR_22485.
  Pyridoxal <=> Pyridoxal phosphate. ATP + Pyridoxal <=> ADP + Pyridoxal phosphate (R00174, EC 2.7.1.35). Catalysed by pyridoxine kinase: PDUR_14900.
  L-Methionine => S-Adenosyl-L-methionine. Orthophosphate + Diphosphate + S-Adenosyl-L-methionine <=> ATP + L-Methionine + H2O (R00177, EC 2.5.1.6). Catalysed by S-adenosylmethionine synthetase: PDUR_20245, PDUR_25320.
  Nicotinate => Nicotinate D-ribonucleotide. Nicotinate D-ribonucleotide + Diphosphate + ADP + Orthophosphate <=> Nicotinate + 5-Phospho-alpha-D-ribose 1-diphosphate + ATP + H2O + H+ (R01724, EC 6.3.4.21). Catalysed by nicotinate phosphoribosyltransferase: PDUR_16020.
  Cob(I)alamin => Cobamide coenzyme. ATP + Cob(I)alamin <=> Triphosphate + Cobamide coenzyme (R01492, EC 2.5.1.17). Catalysed by cob(I)alamin adenosyltransferase: PDUR_09315; cob(I)alamin adenosyltransferase: PDUR_10155.
  Pyridoxine <=> Pyridoxine phosphate. ATP + Pyridoxine <=> ADP + Pyridoxine phosphate (R01909, EC 2.7.1.35). Catalysed by pyridoxine kinase: PDUR_14900.
  L-Cysteine => [Enzyme]-S-sulfanylcysteine. [Enzyme]-cysteine + L-Cysteine <=> [Enzyme]-S-sulfanylcysteine + L-Alanine (R07460, EC 2.8.1.7). Catalysed by cysteine desulfurase: PDUR_19990, PDUR_20510.
  Octanoic acid => [Lipoyl-carrier protein E2]-N6-octanoyl-L-lysine. ATP + Octanoic acid + Lipoyl-carrier protein E2 <=> [Lipoyl-carrier protein E2]-N6-octanoyl-L-lysine + AMP + Diphosphate (R12429, EC 6.3.1.20). Catalysed by lipoate---protein ligase: PDUR_07525.
  7,8-Dihydrobiopterin => Tetrahydrobiopterin. Tetrahydrobiopterin + NADP+ <=> 7,8-Dihydrobiopterin + NADPH + H+ (R11765, EC 1.5.1.3). Catalysed by dihydrofolate reductase: PDUR_15595.
  THF-polyglutamate <=> THF-polyglutamate. ATP + THF-polyglutamate(n) + L-Glutamate <=> ADP + Orthophosphate + THF-polyglutamate(n+1) (R04241, EC 6.3.2.17). Catalysed by dihydrofolate synthase / folylpolyglutamate synthase: PDUR_20870.

Modules complete in this genome
  Tetrahydrofolate biosynthesis, GTP => THF (M00126)
  Adenine ribonucleotide biosynthesis, IMP => ADP,ATP (M00049)
  Pyrimidine ribonucleotide biosynthesis, UMP => UDP/UTP,CDP/CTP (M00052)
  C1-unit interconversion, prokaryotes (M00140)
  NAD biosynthesis, aspartate => quinolinate => NAD (M00115)
  Pantothenate biosynthesis, valine/L-aspartate => pantothenate (M00119)
  Coenzyme A biosynthesis, pantothenate => CoA (M00120)
  Heme biosynthesis, archaea, siroheme => heme (M00847)
  Lipoic acid biosynthesis, plants and bacteria, octanoyl-ACP => dihydrolipoyl-E2/H (M00881)
  Molybdenum cofactor biosynthesis, GTP => molybdenum cofactor (M00880)
  Heme biosynthesis, bacteria, glutamyl-tRNA => coproporphyrin III => heme (M00926)
  Pyridoxal phosphate biosynthesis, R5P + glyceraldehyde-3P + glutamine => pyridoxal-P (M00916)
